AGORA2 Salmonella enterica subsp enterica serovar Agona str 42 E 09: Selenoamino acid metabolism
Organism: Salmonella enterica subsp enterica serovar Agona str 42 E 09
3 reactions and 4 genes.

reaction | equation | compartment | EC | gene rule | PMID
Se-Adenosylselenohomocysteine Hydrolase | H2O + Se-Adenosylselenohomocysteine => Adenosine + Selenohomocysteine | cytosol | 3.3.1.1 | WP_001007164.1 | -
Selenophosphate Synthase | ATP + H2O + Selenide => AMP + phosphate + Selenophosphate | cytosol | 2.7.9.3 | SA42_RS19045 or WP_000434528.1 | -
selenocysteine synthase | Selenophosphate + L-Seryl-tRNA(Sec) => H+ + phosphate + L-Selenocysteinyl-tRNA(Sec) | cytosol | 2.9.1.1 | WP_000933973.1 | -

Genes: WP_001007164.1, WP_000933973.1, SA42_RS19045, WP_000434528.1